# Triacylglycerol Degradation TG(22:1(13Z)/22:1(13Z)/18:1(9Z)) (SMP0014188, PW015052)

Organism: Arabidopsis thaliana
Category: Metabolite Pathway / Metabolic

## Description
In higher plants, the primary seed storage reserve is triacylglycerol rather than carbohydrates. Thus, triacylglycerol degradation is an important pathway from which plants obtain energy for growth. First, triacylglycerol lipase, an enzyme localized to the oil body (storage vacuole) membrane, catalyzes the conversion of a triglyceride into a 1,2-diglyceride. Second, the predicted enzyme diglyceride lipase (coloured orange in the image) is theorized to catalyze the conversion of a 1,2-diglyceride iinto a 2-acylglycerol. Third, a 2-acylglycerol is spontaneously converted into a 1-monoglyceride. Fourth, acylhydrolase catalyzes the conversion of a 1-monoglyceride into glycerol. Fifth, glycerol kinase catalyzes the conversion of glycerol into glycerol 3-phosphate. Sixth, glycerol-3-phosphate dehydrogenase (coloured dark green in the image), localized to the mitochondrial inner membrane, catalyzes the conversion of glycerol 3-phosphate into glycerone phosphate.

## Proteins
glycerol kinase (NHO1, Q9M8L4); acylhydrolase (DSEL, O49523); glycerol 3-phosphate transporter (?, Z0Z000); glycerol-3-phosphate dehydrogenase (SDP6, Q9SS48); diglyceride lipase (?, Z0Z000); triacylglycerol lipase (SDP1, Q9LZA6)

## Metabolites
Adenosine diphosphate; Adenosine triphosphate; DG(22:1(13Z)/22:1(13Z)/0:0); Erucic acid; Glycerol; Glycerol 3-phosphate; Glycerone phosphate; Hydrogen Ion; MG(0:0/22:1(13Z)/0:0); MG(22:1(13Z)/0:0/0:0); Oleic acid; TG(22:1(13Z)/22:1(13Z)/18:1(9Z)); Water; an electron-transfer quinone; electron-transfer quinol

## Reactions
1. TG(22:1(13Z)/22:1(13Z)/18:1(9Z)) + Water => Oleic acid + Hydrogen Ion + DG(22:1(13Z)/22:1(13Z)/0:0); catalyst: triacylglycerol lipase (SDP1); EC 3.1.1.3
2. Water + DG(22:1(13Z)/22:1(13Z)/0:0) => MG(0:0/22:1(13Z)/0:0) + Hydrogen Ion + Erucic acid; catalyst: diglyceride lipase (?); EC 3.1.1.34/3.1.1.79
3. MG(0:0/22:1(13Z)/0:0) => MG(22:1(13Z)/0:0/0:0); spontaneous
4. Water + MG(22:1(13Z)/0:0/0:0) => Glycerol + Hydrogen Ion + Erucic acid; catalyst: acylhydrolase (DSEL); EC 3.1.1.23
5. Glycerol + Adenosine triphosphate <=> Adenosine diphosphate + Hydrogen Ion + Glycerol 3-phosphate; catalyst: glycerol kinase (NHO1); EC 2.7.1.30
6. Transport: Glycerol 3-phosphate [Cytosol] => Glycerol 3-phosphate [Mitochondrial Inner Membrane]; transporter: glycerol 3-phosphate transporter (?)
7. Glycerol 3-phosphate + an electron-transfer quinone => Glycerone phosphate + electron-transfer quinol; catalyst: glycerol-3-phosphate dehydrogenase (SDP6); EC 1.1.5.3

## Linked pathways
diacylglycerol and triacylglycerol biosynthesis via TG(22:1(13Z)/22:1(13Z)/18:1(9Z))

## References
PMID 22303259, PMID 21477884, PMID 14756771, PMID 12586344, PMID 11130712, PMID 27862469, PMID 11130713